Pyrimidine catabolism in Desulfovibrio cf magneticus IFRC170
Subsystem of EMBL GEMs Desulfovibrio cf magneticus IFRC170, a genome-scale metabolic model of Desulfovibrio cf magneticus IFRC170. It holds 3 reactions and 1 gene.
The model file names no subsystems; reactions are grouped by the subsystem or pathway that their identifiers have in BiGG, VMH, KEGG or MetaCyc, so a group may be only a fragment of its pathway.

- 5,6-dihydrouracil + H2O → H+ + N-Carbamoyl-beta-alanine in the cytosol. Dihydropyrimidinase (5,6-dihydrouracil) (EC 3.5.2.2), encoded by WP_024823974.1.
- 2 H+ + H2O + N-Carbamoyl-beta-alanine → Beta-Alanine + CO2 + Ammonium in the cytosol. B-ureidopropionase (EC 3.5.1.6), no gene assigned.
- 5,6-dihydrouracil + NADP+ ⇌ H+ + NADPH + Uracil in the cytosol. Dihydrouracil dehydrogenase (NADP) (EC 1.3.1.2), no gene assigned.